A KEGG organism pathway
Organism: Histophilus somni 129PT (Prokaryotes > Bacteria > other Gammaproteobacteria > Histophilus)
The steps and any description are KEGG's general ones. This genome's genes are matched to them by orthology.

## Reactions
L-Tyrosine <=> 3-(4-Hydroxyphenyl)pyruvate. L-Tyrosine + 2-Oxoglutarate <=> 3-(4-Hydroxyphenyl)pyruvate + L-Glutamate (R00734, EC 2.6.1.1, 2.6.1.9). Catalysed by aspartate aminotransferase: aspC (HS_0838); histidinol-phosphate aminotransferase: hisC (HS_0612).
Prephenate => 3-(4-Hydroxyphenyl)pyruvate. Prephenate + NAD+ <=> 3-(4-Hydroxyphenyl)pyruvate + CO2 + NADH + H+ (R01728, EC 1.3.1.12). Catalysed by chorismate mutase / prephenate dehydrogenase: tyrA (HS_0671).

This pathway is Novobiocin biosynthesis - Histophilus somni 129PT.
KEGG pathway hso00401
Class: Metabolism > Biosynthesis of other secondary metabolites
